One subsystem of AGORA2 Salmonella enterica subsp enterica serovar Virchow str SL491, a genome-scale metabolic model of Salmonella enterica subsp enterica serovar Virchow str SL491, version 2.01: 19 reactions and 18 genes.

reaction | equation | compartment | EC | gene rule | PMID
1-deoxy-D-xylulose 5-phosphate synthase | Glyceraldehyde 3-phosphate + H+ + Pyruvate → CO2 + 1-deoxy-D-xylulose 5-phosphate | cytosol | 4.1.3.37 | 465517.1.4615.peg | -
1-deoxy-D-xylulose reductoisomerase, reversible | 1-deoxy-D-xylulose 5-phosphate + H+ + NADPH ⇌ 2-C-methyl-D-erythritol 4-phosphate + NADP+ | cytosol | 1.1.1.267 | SEV_RS00160 or WP_000811898.1 | -
2-C-methyl-D-erythritol 4-phosphate cytidylyltransferase | 2-C-methyl-D-erythritol 4-phosphate + CTP + H+ → 4-(cytidine 5-diphospho)-2-C-methyl-D-erythritol + Diphosphate | cytosol | 2.7.7.60 | WP_000741649.1 or SEV_RS10005 | -
4-(cytidine 5-diphospho)-2-C-methyl-D-erythritol kinase | 4-(cytidine 5-diphospho)-2-C-methyl-D-erythritol + ATP → 2-phospho-4-(cytidine 5-diphospho)-2-C-methyl-D-erythritol + ADP + H+ | cytosol | 2.7.1.148 | SEV_RS15610 | -
2-C-methyl-D-erythritol 2,4-cyclodiphosphate synthase | 2-phospho-4-(cytidine 5-diphospho)-2-C-methyl-D-erythritol → 2-C-methyl-D-erythritol 2,4-cyclodiphosphate + CMP | cytosol | 4.6.1.12 | SEV_RS10010 or WP_001219244.1 | -
2C-methyl-D-erythritol 2,4 cyclodiphosphate dehydratase | 2-C-methyl-D-erythritol 2,4-cyclodiphosphate + NADH → 1-hydroxy-2-methyl-2-(E)-butenyl 4-diphosphate + H2O + NAD+ | cytosol | 1.17.7.1 | SEV_RS11830 | -
1-hydroxy-2-methyl-2-(E)-butenyl 4-diphosphate reductase (dmpp) | 1-hydroxy-2-methyl-2-(E)-butenyl 4-diphosphate + H+ + NADH → Dimethylallyl diphosphate + H2O + NAD+ | cytosol | 1.17.1.2 | SEV_RS01070 or WP_001166428.1 | -
Dimethylallyl-diphosphate:aspulvinone-E dimethylallyltransferase | Aspulvinone E + 2 Dimethylallyl diphosphate ⇌ Aspulvinone H + 2 Diphosphate | cytosol | - | SEV_RS03225 | -
4-hydroxy-3-methylbut-2-enyl diphosphate reductase (NADP), reversible | 1-hydroxy-2-methyl-2-(E)-butenyl 4-diphosphate + H+ + NADPH ⇌ Dimethylallyl diphosphate + H2O + NADP+ | cytosol | 1.17.1.2 | SEV_RS01070 or WP_001166428.1 | -
dimethylallyl-diphosphate:leachianone-G 2-dimethylallyltransferase | Dimethylallyl diphosphate + Leachianone G ⇌ Diphosphate + Sophoraflavanone G | cytosol | - | SEV_RS02565 | -
dimethylallyl-diphosphate:naringenin 8-dimethylallyltransferase | Dimethylallyl diphosphate + Naringenin ⇌ Flavaprenin + Diphosphate | cytosol | - | SEV_RS03915 or WP_000139639.1 | -
1-hydroxy-2-methyl-2-(E)-butenyl 4-diphosphate reductase (ipdp) | 1-hydroxy-2-methyl-2-(E)-butenyl 4-diphosphate + H+ + NADH → H2O + Isopentenyl diphosphate + NAD+ | cytosol | 1.17.1.2 | WP_001166428.1 or SEV_RS01070 | -
geranylgeranyltranstransferase | 2-trans,6-trans,10-trans-geranylgeranyl diphosphate(3-) + Isopentenyl diphosphate → all-trans-Pentaprenyl diphosphate + Diphosphate | cytosol | 2.5.1.81 | SEV_RS08035 or WP_001047354.1 | -
trans-pentaprenyltranstransferase | Isopentenyl diphosphate + all-trans-Pentaprenyl diphosphate → all-trans-Hexaprenyl diphosphate + Diphosphate | cytosol | 2.5.1.90 | WP_001047354.1 or SEV_RS08035 | -
trans-hexaprenyltranstransferase | all-trans-Hexaprenyl diphosphate + Isopentenyl diphosphate → all-trans-Heptaprenyl diphosphate + Diphosphate | cytosol | 2.5.1.30 | WP_001047354.1 or SEV_RS08035 | -
all-trans-Heptaprenyltransferase | all-trans-Heptaprenyl diphosphate + Isopentenyl diphosphate → all-trans-Octaprenyl diphosphate + Diphosphate | cytosol | 2.5.1.90 | SEV_RS08035 or WP_001047354.1 | -
isopentenyl-diphosphateNAD(P)+ oxidoreductase | 1-hydroxy-2-methyl-2-(E)-butenyl 4-diphosphate + H+ + NADPH → H2O + Isopentenyl diphosphate + NADP+ | cytosol | 1.17.1.2 | SEV_RS01070 or WP_001166428.1 | -
S-prenyl-L-cysteine:oxygen oxidoreductase | H2O + O2 + Prenyl-L-cysteine → L-cysteine + Hydrogen peroxide + Prenal | cytosol | - | WP_000051469.1 | -
solanesyl-diphosphate:4-hydroxybenzoate nonaprenyltransferase | 4-hydroxybenzoate + all-trans-Nonaprenyl diphosphate; solanesyl diphosphate ⇌ Nonaprenyl-4-hydroxybenzoate + Diphosphate | cytosol | - | SEV_RS03225 | -

Genes: SEV_RS15610, SEV_RS03225, SEV_RS01070, WP_001166428.1, SEV_RS00160, WP_000811898.1, 465517.1.4615.peg, SEV_RS08035, WP_001047354.1, SEV_RS02565, SEV_RS11830, SEV_RS10010, WP_001219244.1, WP_000741649.1, SEV_RS10005, SEV_RS03915, WP_000139639.1, WP_000051469.1

Subsystem: Terpenoid backbone biosynthesis